Plasmodium vivax Sal-1_GCF_000002415.2.faa (wupeng1998/PEAR): Membrane Lipid Metabolism
Organism: Plasmodium vivax
15 reactions and 4 genes.
The model file names no subsystems; reactions are grouped by the subsystem or pathway that their identifiers have in BiGG, VMH, KEGG or MetaCyc, so a group may be only a fragment of its pathway.

1. Acyl-CoA dehydrogenase (octanoyl-CoA) (ACOAD3f), EC 1.3.3.6, 1.3.8.7, 1.3.8.8, 1.3.99.-, 1.3.99.3
   FAD + Octanoyl-CoA (n-C8:0CoA) <-> FADH2 + Trans-Oct-2-enoyl-CoA  (cytosol)
   Rhea 30943, 30944; KEGG R03777; MetaNetX MNXR95304

2. Acyl-CoA dehydrogenase (decanoyl-CoA) (ACOAD4f), EC 1.3.99.3
   Decanoyl-CoA (n-C10:0CoA) + FAD <-> Trans-Dec-2-enoyl-CoA + FADH2  (cytosol)
   MetaNetX MNXR95298

3. 3-hydroxyacyl-CoA dehydratase (3-hydroxydecanoyl-CoA) (ECOAH4), EC 4.2.1.17, 4.2.1.74
   (S)-3-Hydroxydecanoyl-CoA <-> Trans-Dec-2-enoyl-CoA + H2O  (cytosol)
   Rhea 31191, 31192; KEGG R04744; MetaNetX MNXR97889

4. Acyl-CoA dehydrogenase (hexadecanoyl-CoA) (ACOAD7f), EC 1.3.3.6, 1.3.8.7, 1.3.8.8, 1.3.8.9, 1.3.99.-, 1.3.99.3
   FAD + Palmitoyl-CoA (n-C16:0CoA) <-> FADH2 + Trans-Hexadec-2-enoyl-CoA  (cytosol)
   Rhea 30747, 30748; KEGG R01279; MetaNetX MNXR95301

5. 3-hydroxyacyl-CoA dehydratase (3-hydroxyhexadecanoyl-CoA) (ECOAH7), EC 4.2.1.17, 4.2.1.74
   (S)-3-Hydroxyhexadecanoyl-CoA <-> H2O + Trans-Hexadec-2-enoyl-CoA  (cytosol)
   Rhea 31163, 31164; KEGG R04738; MetaNetX MNXR97892

6. Acetyl-CoA C-acetyltransferase (ACACT1r), EC 2.3.1.9
   2 Acetyl-CoA <-> Acetoacetyl-CoA + CoA  (cytosol)
   Genes: XP_001615880.1
   Rhea 21036, 21037; KEGG R00238; MetaNetX MNXR95194

7. Acetyl-CoA C-acyltransferase (octanoyl-CoA) (r) (ACACT4r), EC 2.3.1.16, 2.3.1.9
   Acetyl-CoA + Octanoyl-CoA (n-C8:0CoA) <-> 3-Oxodecanoyl-CoA + CoA  (cytosol)
   Rhea 31087, 31088; KEGG R03778; MetaNetX MNXR95198

8. 3-hydroxyacyl-CoA dehydrogenase (3-oxodecanoyl-CoA) (HACD4), EC 1.1.1.211, 1.1.1.35
   3-Oxodecanoyl-CoA + H+ + NADH <-> (S)-3-Hydroxydecanoyl-CoA + NAD+  (cytosol)
   Rhea 31187, 31188; KEGG R04743; MetaNetX MNXR100545

9. Acetyl-CoA C-acyltransferase (decanoyl-CoA) (r) (ACACT5r), EC 2.3.1.9
   Acetyl-CoA + Decanoyl-CoA (n-C10:0CoA) <-> 3-Oxododecanoyl-CoA + CoA  (cytosol)
   MetaNetX MNXR95199

10. Acetyl-CoA C-acyltransferase (dodecanoyl-CoA) (r) (ACACT6r), EC 2.3.1.16, 2.3.1.9
   Acetyl-CoA + Dodecanoyl-CoA (n-C12:0CoA) <-> 3-Oxotetradecanoyl-CoA + CoA  (cytosol)
   Rhea 31091, 31092; KEGG R03858; MetaNetX MNXR95201

11. 3-ketoacyl-CoA thiolase (ACACT9)
   3-Oxotetradecanoyl-CoA + CoA -> Acetyl-CoA + Dodecanoyl-CoA (n-C12:0CoA)  (cytosol)

12. Acetyl-CoA C-acyltransferase (tetradecanoyl-CoA) (r) (ACACT7r), EC 2.3.1.155, 2.3.1.16, 2.3.1.9
   Acetyl-CoA + Tetradecanoyl-CoA (n-C14:0CoA) <-> 3-Oxohexadecanoyl-CoA + CoA  (cytosol)
   Rhea 18161, 18162; KEGG R03991; MetaNetX MNXR95203

13. 3-hydroxyacyl-CoA dehydrogenase (3-oxohexadecanoyl-CoA) (HACD7), EC 1.1.1.211, 1.1.1.35
   3-Oxohexadecanoyl-CoA + H+ + NADH <-> (S)-3-Hydroxyhexadecanoyl-CoA + NAD+  (cytosol)
   Rhea 31159, 31160; KEGG R04737; MetaNetX MNXR100548

14. Acetyl-CoA carboxylase (ACCOAC), EC 6.4.1.2
   Acetyl-CoA + ATP + Bicarbonate -> ADP + H+ + Malonyl CoA + Phosphate  (cytosol)
   Genes: XP_001608500.1 or XP_001615787.1 or (XP_001608500.1 and XP_001615692.1)
   Rhea 11308, 11309; KEGG R00742; MetaNetX MNXR95219

15. Acyl-CoA dehydrogenase (dodecanoyl-CoA) (ACOAD5f), EC 1.3.3.6, 1.3.8.7, 1.3.8.8, 1.3.99.-, 1.3.99.3
   Dodecanoyl-CoA (n-C12:0CoA) + FAD <-> Trans-Dodec-2-enoyl-CoA + FADH2  (cytosol)
   Rhea 31039, 31040; KEGG R03857; MetaNetX MNXR95299

Genes: XP_001615880.1, XP_001608500.1, XP_001615787.1, XP_001615692.1